Phenylalanine, tyrosine and tryptophan biosynthesis - Clostridium sp. OS1-26
KEGG pathway cloo00400
Organism: Clostridium sp. OS1-26 (Prokaryotes > Bacteria > Clostridia > Clostridium)
Projected from a reference pathway through KEGG orthologs, so not all of it need apply to this organism.
Only part of this genome's gene assignments is listed here.
Class: Metabolism > Amino acid metabolism

Shikimate pathway, phosphoenolpyruvate + erythrose-4P => chorismate (module M00022, partly present):
1. Phosphoenolpyruvate + D-Erythrose 4-phosphate => 2-Dehydro-3-deoxy-D-arabino-heptonate 7-phosphate. Phosphoenolpyruvate + D-Erythrose 4-phosphate + H2O <=> 2-Dehydro-3-deoxy-D-arabino-heptonate 7-phosphate + Orthophosphate (R01826, EC 2.5.1.54). Catalysed by 3-deoxy-7-phosphoheptulonate synthase: aroF (RCG18_01155), aroF (RCG18_17130).
2. 2-Dehydro-3-deoxy-D-arabino-heptonate 7-phosphate => 3-Dehydroquinate. 2-Dehydro-3-deoxy-D-arabino-heptonate 7-phosphate <=> 3-Dehydroquinate + Orthophosphate (R03083, EC 4.2.3.4). Catalysed by 3-dehydroquinate synthase: aroB (RCG18_01165), aroB (RCG18_17140).
3. 3-Dehydroquinate <=> 3-Dehydroshikimate. 3-Dehydroquinate <=> 3-Dehydroshikimate + H2O (R03084, EC 4.2.1.10). Catalysed by 3-dehydroquinate dehydratase II: aroQ (RCG18_20680).
4. 3-Dehydroshikimate <=> Shikimate. Reaction R02413.
5. Shikimate => Shikimate 3-phosphate. ATP + Shikimate <=> ADP + Shikimate 3-phosphate (R02412, EC 2.7.1.71). Catalysed by shikimate kinase: RCG18_20675.
6. Shikimate 3-phosphate <=> 5-O-(1-Carboxyvinyl)-3-phosphoshikimate. Phosphoenolpyruvate + Shikimate 3-phosphate <=> Orthophosphate + 5-O-(1-Carboxyvinyl)-3-phosphoshikimate (R03460, EC 2.5.1.19). Catalysed by 3-phosphoshikimate 1-carboxyvinyltransferase: aroA (RCG18_01150), aroA (RCG18_17145).
7. 5-O-(1-Carboxyvinyl)-3-phosphoshikimate => Chorismate. 5-O-(1-Carboxyvinyl)-3-phosphoshikimate <=> Chorismate + Orthophosphate (R01714, EC 4.2.3.5). Catalysed by chorismate synthase: aroC (RCG18_02925), aroC (RCG18_17150).

Further reactions:
  Chorismate => Anthranilate. Chorismate + Ammonia <=> Anthranilate + Pyruvate + H2O (R00985, EC 4.1.3.27). Catalysed by anthranilate synthase component I: trpE (RCG18_27355).
  Chorismate => Anthranilate. Chorismate + L-Glutamine <=> Anthranilate + Pyruvate + L-Glutamate (R00986, EC 4.1.3.27). Catalysed by anthranilate synthase component I: trpE.
  Indoleglycerol phosphate <=> L-Tryptophan. L-Serine + Indoleglycerol phosphate <=> L-Tryptophan + D-Glyceraldehyde 3-phosphate + H2O (R02722, EC 4.2.1.20). Catalysed by tryptophan synthase alpha chain: trpA (RCG18_27325).
  Chorismate <=> Prephenate (R01715, EC 5.4.99.5). Catalysed by chorismate mutase: aroH (RCG18_27875).
  Phenylpyruvate <=> L-Phenylalanine. L-Phenylalanine + 2-Oxoglutarate <=> Phenylpyruvate + L-Glutamate (R00694, EC 2.6.1.1, 2.6.1.9). Catalysed by aspartate aminotransferase: RCG18_25890; histidinol-phosphate aminotransferase: hisC (RCG18_00305), hisC (RCG18_26355); aspartate aminotransferase: RCG18_25730.
  3-(4-Hydroxyphenyl)pyruvate <=> L-Tyrosine. L-Tyrosine + 2-Oxoglutarate <=> 3-(4-Hydroxyphenyl)pyruvate + L-Glutamate (R00734, EC 2.6.1.1, 2.6.1.9). Catalysed by aspartate aminotransferase: RCG18_25890; histidinol-phosphate aminotransferase: hisC; aspartate aminotransferase: RCG18_25730.
  Indoleglycerol phosphate <=> Indole. Indoleglycerol phosphate <=> Indole + D-Glyceraldehyde 3-phosphate (R02340, EC 4.2.1.20). Catalysed by tryptophan synthase alpha chain: trpA.
  Indole => L-Tryptophan. L-Serine + Indole <=> L-Tryptophan + H2O (R00674, EC 4.2.1.20). Catalysed by tryptophan synthase alpha chain: trpA.
